Starch and sucrose metabolism in Streptococcus pneumoniae gamPNI0373
Subsystem of AGORA2 Streptococcus pneumoniae gamPNI0373, a genome-scale metabolic model of Streptococcus pneumoniae gamPNI0373, version 2.01. It holds 20 reactions and 8 genes.

1. Amylomaltase (maltotriose), EC 2.4.1.25
   Maltose + maltotriose => D-glucose + Maltotetraose  (cytosol)
   Genes: HMPREF1038_RS10415
   MetaNetX MNXR94163

2. beta-glucosidase (methyl-alpha-D-glucoside), EC 3.2.1.21
   H2O + alpha-Methyl-D-glucoside <=> D-glucose + methanol  (cytosol)
   Genes: HMPREF1038_RS09905 or HMPREF1038_RS01575
   MetaNetX MNXR94312

3. beta-glucosidase, EC 3.2.1.21
   H2O + beta-Methylglucoside <=> D-glucose + methanol  (cytosol)
   Genes: HMPREF1038_RS01575 or HMPREF1038_RS09905
   MetaNetX MNXR94313

4. Amylomaltase (maltotetraose), EC 2.4.1.25
   Maltose + Maltotetraose => D-glucose + maltopentaose  (cytosol)
   Genes: HMPREF1038_RS10415
   MetaNetX MNXR94164

5. Amylomaltase (maltopentaose), EC 2.4.1.25
   Maltose + maltopentaose => D-glucose + Maltohexaose  (cytosol)
   Genes: HMPREF1038_RS10415
   MetaNetX MNXR94165

6. Amylomaltase (maltohexaose), EC 2.4.1.25
   Maltose + Maltohexaose => D-glucose + maltoheptaose  (cytosol)
   Genes: HMPREF1038_RS10415
   MetaNetX MNXR94166

7. Maltodextrin phosphorylase (maltoheptaose), EC 2.4.1.1
   maltoheptaose + phosphate <=> D-Glucose 1-phosphate + Maltohexaose  (cytosol)
   Genes: HMPREF1038_RS10410
   MetaNetX MNXR39736

8. Maltodextrin phosphorylase (maltopentaose), EC 2.4.1.1
   maltopentaose + phosphate <=> D-Glucose 1-phosphate + Maltotetraose  (cytosol)
   Genes: HMPREF1038_RS10410
   MetaNetX MNXR83380

9. Maltodextrin phosphorylase (maltohexaose), EC 2.4.1.1
   Maltohexaose + phosphate <=> D-Glucose 1-phosphate + maltopentaose  (cytosol)
   Genes: HMPREF1038_RS10410
   MetaNetX MNXR39735

10. Alpha-Amylase, Extracellular (Glygn2 -> Glygn4)
   glycogen, structure 2 (glycogenin-1,6-{7[1,4-Glc], 4[1,4-Glc]}) + 8 H2O => 8 D-glucose + glycogen, structure 4 (glycogenin-1,6-{2[1,4-Glc], [1,4-Glc]})  (extracellular space)
   MetaNetX MNXR95833

11. Oligo-1, 6-Glucosidase (Glygn4 -> Glygn5), Extracellular
   glycogen, structure 4 (glycogenin-1,6-{2[1,4-Glc], [1,4-Glc]}) + H2O => D-glucose + glycogen, structure 5 (glycogenin-2[1,4-Glc])  (extracellular space)
   MetaNetX MNXR102083

12. Glucoamylase, Extracellular (Glygn5 -> Malt)
   glycogen, structure 5 (glycogenin-2[1,4-Glc]) + H2O => Tyr-194 of apo-glycogenin protein (primer for glycogen synthesis) + Maltose  (extracellular space)
   MetaNetX MNXR100033

13. 1,4-beta-D-Glucan glucohydrolase, EC 3.2.1.21
   cellobiose + H2O => 2 D-glucose  (cytosol)
   Genes: HMPREF1038_RS09905 or HMPREF1038_RS01575
   MetaNetX MNXR6106

14. beta-fructofuranosidase, EC 3.2.1.26
   H2O + Sucrose 6-phosphate => D-Fructose + D-Glucose 6-phosphate  (cytosol)
   MetaNetX MNXR82862

15. glycogen synthase (ADPGlc), EC 2.4.1.21
   ADP alpha-D-glucoside(2-) => ADP + Glycogen + H+  (cytosol)
   Genes: HMPREF1038_RS05195
   MetaNetX MNXR80378

16. glycogen phosphorylase
   Glycogen + phosphate => D-Glucose 1-phosphate  (cytosol)
   Genes: HMPREF1038_RS10410
   MetaNetX MNXR93939

17. Alpha-Glucosidase, EC 3.2.1.20
   H2O + Maltose => 2 D-glucose  (cytosol)
   Genes: HMPREF1038_RS01785
   KEGG R00028; MetaNetX MNXR101350

18. maltose-6-phosphate hydrolase, EC 3.2.1.122
   H2O + Maltose 6-phosphate => D-Glucose 6-phosphate + D-glucose  (cytosol)
   MetaNetX MNXR93691

19. maltose O-acetyltransferase, EC 2.3.1.79
   Acetyl-CoA + Maltose <=> Acetyl-maltose + CoA  (cytosol)
   Genes: HMPREF1038_RS01985
   MetaNetX MNXR3392

20. trehalose-6-phosphate hydrolase, EC 3.2.1.93
   H2O + alpha,alpha-Trehalose 6-phosphate => D-Glucose 6-phosphate + D-glucose  (cytosol)
   Genes: HMPREF1038_RS09080
   MetaNetX MNXR93690

Genes: HMPREF1038_RS10415, HMPREF1038_RS09905, HMPREF1038_RS01575, HMPREF1038_RS10410, HMPREF1038_RS05195, HMPREF1038_RS01785, HMPREF1038_RS01985, HMPREF1038_RS09080